One subsystem of Achromobacter xylosoxidans GCA_001275875.1 (cristalzucsd/Achromobacter_xylosoxidans), a genome-scale metabolic model of Achromobacter xylosoxidans: 40 reactions and 3 genes.
The model file names no subsystems; reactions are grouped by the subsystem or pathway that their identifiers have in BiGG, VMH, KEGG or MetaCyc, so a group may be only a fragment of its pathway.

- Periplasmic protein disulfide isomerase I (reduced) [periplasm] + Ubiquinone-8 [cytoplasm] -> Ubiquinol-8 [cytoplasm] + Periplasmic protein disulfide isomerase I (oxidized) [periplasm]. DsbA protein reoxidation reaction (aerobic), encoded by G_KOQ35992__46__1 [KOQ35992.1] and G_KOQ44464__46__1 [KOQ44464.1].
- Gamma-glutamyl-gamma aminobutyric acid [extracellular] <-> Gamma-glutamyl-gamma aminobutyric acid [periplasm]. gg4abut transport via diffusion, no gene assigned.
- Gamma-glutamyl-gamma aminobutyric acid [periplasm] <-> Gamma-glutamyl-gamma aminobutyric acid [cytoplasm]. gg4abut transport via diffusion, no gene assigned.
- N-Acetyl-L-glutamate [extracellular] <-> N-Acetyl-L-glutamate [periplasm]. acglu transport via diffusion, no gene assigned.
- N-Acetyl-L-glutamate [periplasm] <-> N-Acetyl-L-glutamate [cytoplasm]. acglu transport via diffusion, no gene assigned.
- 2 H+ [cytoplasm] + Ammonium [periplasm] + Ubiquinol-8 [cytoplasm] + O2 [periplasm] -> H2O [periplasm] + 3 H+ [periplasm] + Ubiquinone-8 [cytoplasm] + Hydroxylamine [periplasm]. Ammonia monooxygenase, encoded by G_KOQ44511__46__1 [KOQ44511.1].
- Hydroxylamine [periplasm] -> Hydroxylamine [cytoplasm]. Hydroxylamine transport via diffusion, no gene assigned.
- D-Glutamate [extracellular] <-> D-Glutamate [periplasm]. glu__D transport via diffusion, no gene assigned.
- D-Glutamate [periplasm] <-> D-Glutamate [cytoplasm]. glu__D transport via diffusion, no gene assigned.
- Hydroxylamine [extracellular] -> Hydroxylamine [periplasm]. Hydroxylamine transport via diffusion, no gene assigned.
- ATP [cytoplasm] + H2O [cytoplasm] + Gly asp L [extracellular] -> H+ [cytoplasm] + ADP [cytoplasm] + Phosphate [cytoplasm] + Gly asp L [periplasm]. Dipeptide transport via ABC system gly asp, no gene assigned.
- Gly asp L [periplasm] -> Gly asp L [cytoplasm]. Dipeptide transport via diffusion, no gene assigned.
- ATP [cytoplasm] + H2O [cytoplasm] + Gly glu L [extracellular] -> H+ [cytoplasm] + ADP [cytoplasm] + Phosphate [cytoplasm] + Gly glu L [periplasm]. Dipeptide transport via ABC system gly glu, no gene assigned.
- Gly glu L [periplasm] -> Gly glu L [cytoplasm]. Dipeptide transport via diffusion, no gene assigned.
- ATP [cytoplasm] + H2O [cytoplasm] + L alanylglycine [extracellular] -> H+ [cytoplasm] + ADP [cytoplasm] + Phosphate [cytoplasm] + L alanylglycine [periplasm]. Dipeptide transport via ABC system ala gly, no gene assigned.
- L alanylglycine [periplasm] -> L alanylglycine [cytoplasm]. L_alagly transport via diffusion, no gene assigned.
- ATP [cytoplasm] + H2O [cytoplasm] + Gly pro L [extracellular] -> H+ [cytoplasm] + ADP [cytoplasm] + Phosphate [cytoplasm] + Gly pro L [periplasm]. Dipeptide transport via ABC system gly pro L, no gene assigned.
- Gly pro L [periplasm] -> Gly pro L [cytoplasm]. gly_pro__L transport via diffusion, no gene assigned.
- ATP [cytoplasm] + H2O [cytoplasm] + Ala L asp L [extracellular] -> H+ [cytoplasm] + ADP [cytoplasm] + Phosphate [cytoplasm] + Ala L asp L [periplasm]. Dipeptide transport via ABC system ala asp, no gene assigned.
- Ala L asp L [periplasm] -> Ala L asp L [cytoplasm]. ala_L_asp__L transport via diffusion, no gene assigned.
- ATP [cytoplasm] + H2O [cytoplasm] + Ala Gln [extracellular] -> H+ [cytoplasm] + ADP [cytoplasm] + Phosphate [cytoplasm] + Ala Gln [periplasm]. Dipeptide transport via ABC system ala gln, no gene assigned.
- Ala Gln [periplasm] -> Ala Gln [cytoplasm]. ala_L_gln__L transport via diffusion, no gene assigned.
- ATP [cytoplasm] + H2O [cytoplasm] + Ala L glu L [extracellular] -> H+ [cytoplasm] + ADP [cytoplasm] + Phosphate [cytoplasm] + Ala L glu L [periplasm]. Dipeptide transport via ABC system ala glu, no gene assigned.
- Ala L glu L [periplasm] -> Ala L glu L [cytoplasm]. ala_L_glu__L transport via diffusion, no gene assigned.
- ATP [cytoplasm] + H2O [cytoplasm] + Ala His [extracellular] -> H+ [cytoplasm] + ADP [cytoplasm] + Phosphate [cytoplasm] + Ala His [periplasm]. Dipeptide transport via ABC system ala his, no gene assigned.
- Ala His [periplasm] -> Ala His [cytoplasm]. ala_L_his__L transport via diffusion, no gene assigned.
- ATP [cytoplasm] + H2O [cytoplasm] + Ala Leu [extracellular] -> H+ [cytoplasm] + ADP [cytoplasm] + Phosphate [cytoplasm] + Ala Leu [periplasm]. Dipeptide transport via ABC system ala leu, no gene assigned.
- Ala Leu [periplasm] -> Ala Leu [cytoplasm]. ala_L_leu__L transport via diffusion, no gene assigned.
- ATP [cytoplasm] + H2O [cytoplasm] + Ala L Thr L [extracellular] -> H+ [cytoplasm] + ADP [cytoplasm] + Phosphate [cytoplasm] + Ala L Thr L [periplasm]. Dipeptide transport via ABC system ala thr, no gene assigned.
- Ala L Thr L [periplasm] -> Ala L Thr L [cytoplasm]. ala_L_Thr__L transport via diffusion, no gene assigned.
- ATP [cytoplasm] + H2O [cytoplasm] + Gly asn L [extracellular] -> H+ [cytoplasm] + ADP [cytoplasm] + Phosphate [cytoplasm] + Gly asn L [periplasm]. Dipeptide transport via ABC system gly asn, no gene assigned.
- Gly asn L [periplasm] -> Gly asn L [cytoplasm]. gly_asn__L transport via diffusion, no gene assigned.
- ATP [cytoplasm] + H2O [cytoplasm] + Gly Gln [extracellular] -> H+ [cytoplasm] + ADP [cytoplasm] + Phosphate [cytoplasm] + Gly Gln [periplasm]. Dipeptide transport via ABC system gly gln, no gene assigned.
- Gly Gln [periplasm] -> Gly Gln [cytoplasm]. gly_gln__L transport via diffusion, no gene assigned.
- ATP [cytoplasm] + H2O [cytoplasm] + Gly Met [extracellular] -> H+ [cytoplasm] + ADP [cytoplasm] + Phosphate [cytoplasm] + Gly Met [periplasm]. Dipeptide transport via ABC system gly met, no gene assigned.
- Gly Met [periplasm] -> Gly Met [cytoplasm]. gly_met__L transport via diffusion, no gene assigned.
- ATP [cytoplasm] + H2O [cytoplasm] + Met L ala L [extracellular] -> H+ [cytoplasm] + ADP [cytoplasm] + Phosphate [cytoplasm] + Met L ala L [periplasm]. Dipeptide transport via ABC system met ala, no gene assigned.
- Met L ala L [periplasm] -> Met L ala L [cytoplasm]. met_L_ala__L transport via diffusion, no gene assigned.
- 2 H+ [cytoplasm] + Ubiquinol-8 [cytoplasm] + 2 oxidized cytochrome c [periplasm] -> 4 H+ [periplasm] + Ubiquinone-8 [cytoplasm] + 2 reduced cytochrome c [periplasm]. Cytochrome bc1 complex III, no gene assigned.
- 4 H+ [cytoplasm] + 0.5 O2 [cytoplasm] + 2 reduced cytochrome c [periplasm] -> 2 H+ [periplasm] + H2O [cytoplasm] + 2 oxidized cytochrome c [periplasm]. Cytochrome c oxidase terminal oxidase, no gene assigned.

Genes: G_KOQ35992__46__1, G_KOQ44464__46__1, G_KOQ44511__46__1

Subsystem: Transport